Organism: Homo sapiens
Category: Metabolite Pathway / Metabolic

## Reactions
1. NADH + Dihydroxyacetone phosphate + Hydrogen Ion => NAD + Glycerol 3-phosphate; catalysed by Glycerol-3-phosphate dehydrogenase [NAD(+)], cytoplasmic (GPD1)
2. Eicosanoyl-CoA + Glycerol 3-phosphate => Coenzyme A + LPA(20:0/0:0); catalysed by Glycerol-3-phosphate acyltransferase 1, mitochondrial (GPAM)
3. LPA(20:0/0:0) + Heptadecanoyl-CoA => Coenzyme A + PA(20:0/17:0); catalysed by 1-acyl-sn-glycerol-3-phosphate acyltransferase alpha (AGPAT1)
4. PA(20:0/17:0) + Water => DG(20:0/17:0/0:0) + Phosphate; catalysed by Phosphatidate phosphatase LPIN1 (LPIN1)
5. DG(20:0/17:0/0:0) + Tetradecanoyl-CoA => Coenzyme A + TG(20:0/17:0/14:0); catalysed by Diacylglycerol O-acyltransferase 1 (DGAT1)

## Linked pathways
Glycolysis via Dihydroxyacetone phosphate

## Proteins
Glycerol-3-phosphate acyltransferase 1, mitochondrial (GPAM, Q9HCL2); Glycerol-3-phosphate dehydrogenase [NAD(+)], cytoplasmic (GPD1, P21695); 1-acyl-sn-glycerol-3-phosphate acyltransferase alpha (AGPAT1, Q99943); Diacylglycerol O-acyltransferase 1 (DGAT1, O75907); Phosphatidate phosphatase LPIN1 (LPIN1, Q14693)

## Metabolites
Coenzyme A; DG(20:0/17:0/0:0); Dihydroxyacetone phosphate; Eicosanoyl-CoA; Glycerol 3-phosphate; Heptadecanoyl-CoA; Hydrogen Ion; LPA(20:0/0:0); NAD; NADH; PA(20:0/17:0); Phosphate; TG(20:0/17:0/14:0); Tetradecanoyl-CoA; Water

## Summary
A triglyceride (TG, triacylglycerol, TAG, or triacylglyceride) is an ester derived from glycerol and three fatty acids. Triglycerides are the main constituents of body fat in humans and other animals, as well as vegetable fat. They are also present in the blood to enable the bidirectional transference of adipose fat and blood glucose from the liver, and are a major component of human skin oils. (Wikipedia) De novo biosynthesis of triglycerides is also known as the phosphatidic acid pathway, and it is mainly associated with the liver and adipose tissue. All membrane-localized enzymes are coloured dark green in the image. First, dihydroxyacetone phosphate (or glycerone phosphate) from glycolysis is used by the cytosolic enzyme glycerol-3-phosphate dehydrogenase [NAD(+)] to synthesize sn-glycerol 3-phosphate. Second, the mitochondrial outer membrane enzyme glycerol-3-phosphate acyltransferase esterifies an acyl-group to the sn-1 position of sn-glycerol 3-phosphate to form 1-acyl-sn-glycerol 3-phosphate (lysophosphatidic acid or LPA). The next three steps are localized to the endoplasmic reticulum membrane. The enzyme 1-acyl-sn-glycerol-3-phosphate acyltransferase converts LPA into phosphatidic acid (1,2-diacyl-sn-glycerol 3-phosphate) by esterifying an acyl-group to the sn-2 position of the glycerol backbone. Next, magnesium-dependent phosphatidate phosphatase catalyzes the conversion of phosphatidic acid into diacylglycerol. Last, the enzyme diacylglycerol O-acyltransferase synthesizes triacylglycerol from diacylglycerol and a fatty acyl-CoA.

## References
PMID 18238778, PMID 21873652, PMID 16214399, PMID 8944226, PMID 24549054, PMID 7772607, PMID 14702039, PMID 17974005

Pathway: De Novo Triacylglycerol Biosynthesis TG(20:0/17:0/14:0) (SMP0026152, PW027027)